Pathway: Fatty acid biosynthesis - Mycobacterium canettii CIPT 140070008
KEGG pathway mcv00061
Organism: Mycobacterium canettii CIPT 140070008 (Prokaryotes > Bacteria > Actinomycetota > Mycobacterium)
Projected from a reference pathway through KEGG orthologs, so not all of it need apply to this organism.
Class: Metabolism > Lipid metabolism

Fatty acid biosynthesis, elongation (module M00083, complete in this genome)
Step 1: Acetyl-[acyl-carrier protein] + Malonyl-[acyl-carrier protein] => Acetoacetyl-[acp]. Acetyl-[acyl-carrier protein] + Malonyl-[acyl-carrier protein] <=> Acetoacetyl-[acp] + CO2 + Acyl-carrier protein (R04355, EC 2.3.1.-). Catalysed by fatty acid synthase, bacteria type: fas (BN43_40191).
Step 2: Acetoacetyl-[acp] <=> (3R)-3-Hydroxybutanoyl-[acyl-carrier protein]. (3R)-3-Hydroxybutanoyl-[acyl-carrier protein] + NADP+ <=> Acetoacetyl-[acp] + NADPH + H+ (R04533, EC 1.1.1.100, 2.3.1.-). Catalysed by 3-oxoacyl-[acyl-carrier protein] reductase: fabG (BN43_10274), fabG (BN43_30450); fatty acid synthase, bacteria type: fas.
Step 3: (3R)-3-Hydroxybutanoyl-[acyl-carrier protein] <=> But-2-enoyl-[acyl-carrier protein]. (3R)-3-Hydroxybutanoyl-[acyl-carrier protein] <=> But-2-enoyl-[acyl-carrier protein] + H2O (R04428, EC 2.3.1.-). Catalysed by fatty acid synthase, bacteria type: fas.
Step 4: But-2-enoyl-[acyl-carrier protein] <=> Butyryl-[acp]. Butyryl-[acp] + NAD+ <=> But-2-enoyl-[acyl-carrier protein] + NADH + H+ (R04429, EC 2.3.1.-). Catalysed by fatty acid synthase, bacteria type: fas.
Step 5: Butyryl-[acp] + Malonyl-[acyl-carrier protein] => 3-Oxohexanoyl-[acp]. Butyryl-[acp] + Malonyl-[acyl-carrier protein] <=> 3-Oxohexanoyl-[acp] + CO2 + Acyl-carrier protein (R04952, EC 2.3.1.-). Catalysed by fatty acid synthase, bacteria type: fas.
Step 6: 3-Oxohexanoyl-[acp] <=> (3R)-3-Hydroxyhexanoyl-[acyl-carrier protein]. (3R)-3-Hydroxyhexanoyl-[acyl-carrier protein] + NADP+ <=> 3-Oxohexanoyl-[acp] + NADPH + H+ (R04953, EC 1.1.1.100, 2.3.1.-). Catalysed by 3-oxoacyl-[acyl-carrier protein] reductase: fabG; fatty acid synthase, bacteria type: fas.
Step 7: (3R)-3-Hydroxyhexanoyl-[acyl-carrier protein] <=> trans-Hex-2-enoyl-[acp]. (3R)-3-Hydroxyhexanoyl-[acyl-carrier protein] <=> trans-Hex-2-enoyl-[acp] + H2O (R04954, EC 2.3.1.-). Catalysed by fatty acid synthase, bacteria type: fas.
Step 8: trans-Hex-2-enoyl-[acp] <=> Hexanoyl-[acp]. Hexanoyl-[acp] + NAD+ <=> trans-Hex-2-enoyl-[acp] + NADH + H+ (R04955, EC 2.3.1.-). Catalysed by fatty acid synthase, bacteria type: fas.
Step 9: Hexanoyl-[acp] + Malonyl-[acyl-carrier protein] => 3-Oxooctanoyl-[acp]. Hexanoyl-[acp] + Malonyl-[acyl-carrier protein] <=> 3-Oxooctanoyl-[acp] + CO2 + Acyl-carrier protein (R04957, EC 2.3.1.-). Catalysed by fatty acid synthase, bacteria type: fas.
Step 10: 3-Oxooctanoyl-[acp] <=> (3R)-3-Hydroxyoctanoyl-[acyl-carrier protein]. (3R)-3-Hydroxyoctanoyl-[acyl-carrier protein] + NADP+ <=> 3-Oxooctanoyl-[acp] + NADPH + H+ (R04536, EC 1.1.1.100, 2.3.1.-). Catalysed by 3-oxoacyl-[acyl-carrier protein] reductase: fabG; fatty acid synthase, bacteria type: fas.
Step 11: (3R)-3-Hydroxyoctanoyl-[acyl-carrier protein] <=> trans-Oct-2-enoyl-[acp]. (3R)-3-Hydroxyoctanoyl-[acyl-carrier protein] <=> trans-Oct-2-enoyl-[acp] + H2O (R04537, EC 2.3.1.-). Catalysed by fatty acid synthase, bacteria type: fas.
Step 12: trans-Oct-2-enoyl-[acp] <=> Octanoyl-[acp]. Octanoyl-[acp] + NAD+ <=> trans-Oct-2-enoyl-[acp] + NADH + H+ (R04958, EC 2.3.1.-). Catalysed by fatty acid synthase, bacteria type: fas.
Step 13: Octanoyl-[acp] + Malonyl-[acyl-carrier protein] => 3-Oxodecanoyl-[acp]. Octanoyl-[acp] + Malonyl-[acyl-carrier protein] <=> 3-Oxodecanoyl-[acp] + CO2 + Acyl-carrier protein (R04960, EC 2.3.1.-). Catalysed by fatty acid synthase, bacteria type: fas.
Step 14: 3-Oxodecanoyl-[acp] <=> (3R)-3-Hydroxydecanoyl-[acyl-carrier protein]. (3R)-3-Hydroxydecanoyl-[acyl-carrier protein] + NADP+ <=> 3-Oxodecanoyl-[acp] + NADPH (R04534, EC 1.1.1.100, 2.3.1.-). Catalysed by 3-oxoacyl-[acyl-carrier protein] reductase: fabG; fatty acid synthase, bacteria type: fas.
Step 15: (3R)-3-Hydroxydecanoyl-[acyl-carrier protein] <=> trans-Dec-2-enoyl-[acp]. (3R)-3-Hydroxydecanoyl-[acyl-carrier protein] <=> trans-Dec-2-enoyl-[acp] + H2O (R04535, EC 2.3.1.-). Catalysed by fatty acid synthase, bacteria type: fas.
Step 16: trans-Dec-2-enoyl-[acp] <=> Decanoyl-[acp]. Decanoyl-[acp] + NAD+ <=> trans-Dec-2-enoyl-[acp] + NADH + H+ (R04961, EC 2.3.1.-). Catalysed by fatty acid synthase, bacteria type: fas.
Step 17: Decanoyl-[acp] + Malonyl-[acyl-carrier protein] => 3-Oxododecanoyl-[acp]. Decanoyl-[acp] + Malonyl-[acyl-carrier protein] <=> 3-Oxododecanoyl-[acp] + CO2 + Acyl-carrier protein (R04963, EC 2.3.1.-). Catalysed by fatty acid synthase, bacteria type: fas.
Step 18: 3-Oxododecanoyl-[acp] <=> (3R)-3-Hydroxydodecanoyl-[acyl-carrier protein]. (3R)-3-Hydroxydodecanoyl-[acyl-carrier protein] + NADP+ <=> 3-Oxododecanoyl-[acp] + NADPH + H+ (R04964, EC 1.1.1.100, 2.3.1.-). Catalysed by 3-oxoacyl-[acyl-carrier protein] reductase: fabG; fatty acid synthase, bacteria type: fas.
Step 19: (3R)-3-Hydroxydodecanoyl-[acyl-carrier protein] <=> trans-Dodec-2-enoyl-[acp]. (3R)-3-Hydroxydodecanoyl-[acyl-carrier protein] <=> trans-Dodec-2-enoyl-[acp] + H2O (R04965, EC 2.3.1.-). Catalysed by fatty acid synthase, bacteria type: fas.
Step 20: trans-Dodec-2-enoyl-[acp] <=> Dodecanoyl-[acyl-carrier protein]. Dodecanoyl-[acyl-carrier protein] + NAD+ <=> trans-Dodec-2-enoyl-[acp] + NADH + H+ (R04724, EC 2.3.1.-). Catalysed by fatty acid synthase, bacteria type: fas.
Step 21: Dodecanoyl-[acyl-carrier protein] + Malonyl-[acyl-carrier protein] => 3-Oxotetradecanoyl-[acp]. Dodecanoyl-[acyl-carrier protein] + Malonyl-[acyl-carrier protein] <=> 3-Oxotetradecanoyl-[acp] + CO2 + Acyl-carrier protein (R04726, EC 2.3.1.-). Catalysed by fatty acid synthase, bacteria type: fas.
Step 22: 3-Oxotetradecanoyl-[acp] <=> (3R)-3-Hydroxytetradecanoyl-[acyl-carrier protein]. (3R)-3-Hydroxytetradecanoyl-[acyl-carrier protein] + NADP+ <=> 3-Oxotetradecanoyl-[acp] + NADPH + H+ (R04566, EC 1.1.1.100, 2.3.1.-). Catalysed by 3-oxoacyl-[acyl-carrier protein] reductase: fabG; fatty acid synthase, bacteria type: fas.
Step 23: (3R)-3-Hydroxytetradecanoyl-[acyl-carrier protein] <=> trans-Tetradec-2-enoyl-[acp]. (3R)-3-Hydroxytetradecanoyl-[acyl-carrier protein] <=> trans-Tetradec-2-enoyl-[acp] + H2O (R04568, EC 2.3.1.-). Catalysed by fatty acid synthase, bacteria type: fas.
Step 24: trans-Tetradec-2-enoyl-[acp] <=> Tetradecanoyl-[acp]. Tetradecanoyl-[acp] + NAD+ <=> trans-Tetradec-2-enoyl-[acp] + NADH + H+ (R04966, EC 2.3.1.-). Catalysed by fatty acid synthase, bacteria type: fas.
Step 25: Tetradecanoyl-[acp] + Malonyl-[acyl-carrier protein] => 3-Oxohexadecanoyl-[acp]. Tetradecanoyl-[acp] + Malonyl-[acyl-carrier protein] <=> 3-Oxohexadecanoyl-[acp] + CO2 + Acyl-carrier protein (R04968, EC 2.3.1.-). Catalysed by fatty acid synthase, bacteria type: fas.
Step 26: 3-Oxohexadecanoyl-[acp] <=> (3R)-3-Hydroxypalmitoyl-[acyl-carrier protein]. (3R)-3-Hydroxypalmitoyl-[acyl-carrier protein] + NADP+ <=> 3-Oxohexadecanoyl-[acp] + NADPH + H+ (R04543, EC 1.1.1.100, 2.3.1.-). Catalysed by 3-oxoacyl-[acyl-carrier protein] reductase: fabG; fatty acid synthase, bacteria type: fas.
Step 27: (3R)-3-Hydroxypalmitoyl-[acyl-carrier protein] <=> trans-Hexadec-2-enoyl-[acp]. (3R)-3-Hydroxypalmitoyl-[acyl-carrier protein] <=> trans-Hexadec-2-enoyl-[acp] + H2O (R04544, EC 2.3.1.-). Catalysed by fatty acid synthase, bacteria type: fas.
Step 28: trans-Hexadec-2-enoyl-[acp] <=> Hexadecanoyl-[acp]. Hexadecanoyl-[acp] + NAD+ <=> trans-Hexadec-2-enoyl-[acp] + NADH + H+ (R04969, EC 2.3.1.-). Catalysed by fatty acid synthase, bacteria type: fas.

Fatty acid biosynthesis, initiation (module M00082, complete in this genome)
Step 1: Acetyl-CoA <=> Malonyl-CoA. ATP + Acetyl-CoA + HCO3- <=> ADP + Orthophosphate + Malonyl-CoA (R00742, EC 6.4.1.2). Catalysed by acetyl-CoA carboxylase biotin carboxyl carrier protein: TB7 (BN43_60227); acetyl-CoA/propionyl-CoA/long-chain acyl-CoA carboxylase, biotin carboxylase, biotin carboxyl carrier protein: accA (BN43_60300); acetyl-CoA/propionyl-CoA carboxylase carboxyl transferase subunit: accD (BN43_31490).
Step 2: Malonyl-CoA => Malonyl-[acyl-carrier protein]. Malonyl-CoA + Acyl-carrier protein <=> CoA + Malonyl-[acyl-carrier protein] (R01626, EC 2.3.1.39, 2.3.1.-). Catalysed by [acyl-carrier-protein] S-malonyltransferase: fabD (BN43_20073), fabD (BN43_31486); fatty acid synthase, bacteria type: fas.
Step 3: From the substrate of step 1: Acetyl-CoA => Acetyl-[acyl-carrier protein]. Acetyl-CoA + Acyl-carrier protein <=> CoA + Acetyl-[acyl-carrier protein] (R01624, EC 2.3.1.-). Catalysed by fatty acid synthase, bacteria type: fas.
Step 4: Acetyl-[acyl-carrier protein] + Malonyl-[acyl-carrier protein] => Acetoacetyl-[acp]. Reaction R04355 (fas), as in step 1 of module M00083.

Further reactions
  Hexadecanoic acid => Palmitoyl-CoA. ATP + Hexadecanoic acid + CoA <=> AMP + Palmitoyl-CoA + Diphosphate (R01280, EC 6.2.1.3). Catalysed by long-chain-fatty-acid---CoA ligase: BN43_31419; long-chain-fatty-acid---CoA ligase: fadD (BN43_60081).
  3-Oxoacyl-[acyl-carrier protein] <=> (3R)-3-Hydroxyacyl-[acyl-carrier protein]. (3R)-3-Hydroxyacyl-[acyl-carrier protein] + NADP+ <=> 3-Oxoacyl-[acyl-carrier protein] + NADPH + H+ (R02767, EC 1.1.1.100). Catalysed by 3-oxoacyl-[acyl-carrier protein] reductase: fabG.
  Hexadecanoyl-[acp] + Malonyl-[acyl-carrier protein] => 3-Oxostearoyl-[acp]. Hexadecanoyl-[acp] + Malonyl-[acyl-carrier protein] <=> 3-Oxostearoyl-[acp] + Acyl-carrier protein + CO2 (R07762, EC 2.3.1.-). Catalysed by fatty acid synthase, bacteria type: fas.
  3-Oxostearoyl-[acp] <=> (3R)-3-Hydroxyoctadecanoyl-[acyl-carrier protein]. 3-Oxostearoyl-[acp] + NADPH + H+ <=> (3R)-3-Hydroxyoctadecanoyl-[acyl-carrier protein] + NADP+ (R07763, EC 1.1.1.100, 2.3.1.-). Catalysed by 3-oxoacyl-[acyl-carrier protein] reductase: fabG; fatty acid synthase, bacteria type: fas.
  (3R)-3-Hydroxyoctadecanoyl-[acyl-carrier protein] <=> (2E)-Octadecenoyl-[acp]. (3R)-3-Hydroxyoctadecanoyl-[acyl-carrier protein] <=> (2E)-Octadecenoyl-[acp] + H2O (R07764, EC 2.3.1.-). Catalysed by fatty acid synthase, bacteria type: fas.
  (2E)-Octadecenoyl-[acp] <=> Octadecanoyl-[acyl-carrier protein]. (2E)-Octadecenoyl-[acp] + NADH + H+ <=> Octadecanoyl-[acyl-carrier protein] + NAD+ (R07765, EC 2.3.1.-). Catalysed by fatty acid synthase, bacteria type: fas.
  Octadecanoyl-[acyl-carrier protein] => Oleoyl-[acyl-carrier protein]. Octadecanoyl-[acyl-carrier protein] + 2 Reduced ferredoxin + Oxygen + 2 H+ <=> Oleoyl-[acyl-carrier protein] + 2 Oxidized ferredoxin + 2 H2O (R03370, EC 1.14.19.2). Catalysed by acyl-[acyl-carrier protein] desaturase: desA (BN43_20267); acyl-[acyl-carrier protein] desaturase: desA (BN43_30150).
  Hexadecanoyl-[acp] => Hexadecenoyl-[acyl-carrier protein]. Hexadecanoyl-[acp] + 2 Reduced ferredoxin + Oxygen + 2 H+ <=> Hexadecenoyl-[acyl-carrier protein] + 2 Oxidized ferredoxin + 2 H2O (R08161, EC 1.14.19.2). Catalysed by acyl-[acyl-carrier protein] desaturase: desA; acyl-[acyl-carrier protein] desaturase: desA.
  Hexadecanoyl-[acp] => Palmitoyl-CoA. Hexadecanoyl-[acp] + CoA <=> Palmitoyl-CoA + Acyl-carrier protein (R10700, EC 2.3.1.-). Catalysed by fatty acid synthase, bacteria type: fas.
  Long-chain fatty acid => Long-chain acyl-CoA. ATP + Long-chain fatty acid + CoA <=> AMP + Diphosphate + Long-chain acyl-CoA (R00390, EC 6.2.1.3). Catalysed by long-chain-fatty-acid---CoA ligase: BN43_31419; long-chain-fatty-acid---CoA ligase: fadD.
  Malonyl-CoA + Acetyl-CoA => Long-chain acyl-CoA. Acetyl-CoA + n Malonyl-CoA + n NADPH + n NADH + 2n H+ <=> Long-chain acyl-CoA + n CoA + n CO2 + n NADP+ + n NAD+ + n H2O (R12328, EC 2.3.1.-). Catalysed by fatty acid synthase, bacteria type: fas.

Other genes on the map
  BN43_30444: Putative acyl carrier protein (ACP) [K02078]
  acpM (BN43_31487): Meromycolate extension acyl carrier protein AcpM [K02078]
  BN43_90057: Putative oxidoreductase [K28220; EC 1.1.-.-]

Modules complete in this genome
  beta-Oxidation, acyl-CoA synthesis (M00086)
  Fatty acid biosynthesis, initiation (M00082)
  Fatty acid biosynthesis, elongation (M00083)
